Metabolic pathways - Mustela nigripes (black-footed ferret) (part 8 of 15)
KEGG pathway mnp01100
Organism: Mustela nigripes (black-footed ferret) (Eukaryotes > Animals > Mammals > Carnivora)
Projected from a reference pathway through KEGG orthologs, so not all of it need apply to this organism.

Further reactions:
* (Glc)3 (GlcNAc)2 (Man)9 (PP-Dol)1 + Protein asparagine <=> Dolichyl diphosphate + (Glc)3 (GlcNAc)2 (Man)9 (Asn)1. Protein asparagine + G00008 <=> Dolichyl diphosphate + G00009 (R05976, EC 2.4.99.18). Catalysed by dolichyl-diphosphooligosaccharide---protein glycosyltransferase subunit 4: 132020503, OST4 (132021211); dolichyl-diphosphooligosaccharide---protein glycosyltransferase: STT3B (132011731), STT3A (132026429); dolichyl-diphosphooligosaccharide---protein glycosyltransferase subunit 1 (ribophorin I): RPN1 (132011610); dolichyl-diphosphooligosaccharide---protein glycosyltransferase subunit 2 (ribophorin II): RPN2 (132021902); dolichyl-diphosphooligosaccharide---protein glycosyltransferase subunit DAD1/OST2: DAD1 (131998748), 132014728; dolichyl-diphosphooligosaccharide---protein glycosyltransferase subunit DDOST/WBP1: DDOST (132001699).
* ADP + Orthophosphate <=> ATP + H2O. ATP + H2O <=> ADP + Orthophosphate (R00086, EC 3.6.1.5, 3.6.1.-). Catalysed by adenosinetriphosphatase: ENTPD2 (132024214); apyrase: ENTPD3 (132009919), ENTPD1 (132016649), ENTPD8 (132024187).
* Malonyl-[acyl-carrier protein] + Hexadecanoyl-[acp] <=> 3-Oxostearoyl-[acp]. Hexadecanoyl-[acp] + Malonyl-[acyl-carrier protein] <=> 3-Oxostearoyl-[acp] + Acyl-carrier protein + CO2 (R07762, EC 2.3.1.179, 2.3.1.199). Catalysed by 3-oxoacyl-[acyl-carrier-protein] synthase II: OXSM; elongation of very long chain fatty acids protein 6: ELOVL6 (132002219).
* Tetradecanoyl-[acp] <=> Tetradecanoic acid. Tetradecanoyl-[acp] + H2O <=> Acyl-carrier protein + Tetradecanoic acid (R08159, EC 3.1.2.14). Catalysed by fatty acid synthase, animal type: FASN.
* Hexadecanoyl-[acp] <=> Hexadecanoic acid. Hexadecanoyl-[acp] + H2O <=> Acyl-carrier protein + Hexadecanoic acid (R01706, EC 2.3.1.85). Catalysed by fatty acid synthase, animal type: FASN.
* Hexadecanoic acid <=> Palmitoyl-CoA. Palmitoyl-CoA + H2O <=> CoA + Hexadecanoic acid (R01274, EC 3.1.2.2, 3.1.2.22). Catalysed by acyl-coenzyme A thioesterase 1/2/4: 131999496, 132000190, ACOT4 (132008822), 132016012; palmitoyl-protein thioesterase: PPT1 (132000627), PPT2 (132017834); acyl-coenzyme A thioesterase 7: ACOT7 (132002288), 132013166.
* Palmitoyl-CoA + Retinol <=> CoA + Retinyl palmitate (R02367, EC 2.3.1.76). Catalysed by diacylglycerol O-acyltransferase 1: DGAT1; diacylglycerol O-acyltransferase 2-like protein 4: AWAT2 (132007496).
* Links Retinyl palmitate and Hexadecanoic acid + Retinol. Retinyl palmitate + H2O <=> Retinol + Hexadecanoic acid (R02368, EC 3.1.1.-). Catalysed by patatin-like phospholipase domain-containing protein 4: PNPLA4 (132007780).
* Retinol <=> Retinal. Retinol + NAD+ <=> Retinal + NADH + H+ (R02124, EC 1.1.1.1, 1.1.1.105). Catalysed by S-(hydroxymethyl)glutathione dehydrogenase / alcohol dehydrogenase: ADH5 (132001609); retinol dehydrogenase / 3alpha-hydroxysteroid dehydrogenase: DHRS9; retinol dehydrogenase 16: RDH16 (132019819); 17beta-estradiol 17-dehydrogenase / all-trans-retinol dehydrogenase (NAD+) / 3alpha(17beta)-hydroxysteroid dehydrogenase (NAD+): HSD17B6; alcohol dehydrogenase 1/7: 132001632; alcohol dehydrogenase 6: ADH6 (132014067); alcohol dehydrogenase 4: ADH4 (132001623); all-trans-retinol dehydrogenase (NAD+): SDR16C5 (132013115); dehydrogenase/reductase SDR family member 7C: DHRS7C (132003518).
* Retinal <=> beta-Carotene. beta-Carotene + Oxygen <=> 2 Retinal (R00032, EC 1.13.11.63). Catalysed by beta-carotene 15,15'-dioxygenase: BCO1 (132006026).
* Retinal <=> Retinoate. Retinal + NAD+ + H2O <=> Retinoate + NADH + H+ (R02123, EC 1.2.1.36). Catalysed by retinal dehydrogenase: ALDH1A3 (131999097), ALDH1A2 (131999237), ALDH1A1 (132024809).
* Retinoate <=> all-trans-4-Hydroxyretinoic acid. Retinoate + [Reduced NADPH---hemoprotein reductase] + Oxygen <=> all-trans-4-Hydroxyretinoic acid + [Oxidized NADPH---hemoprotein reductase] + H2O (R08392, EC 1.14.14.1, 1.14.14.-). Catalysed by cytochrome P450 family 1 subfamily A1: 131999167; cytochrome P450 family 1 subfamily A2: 131999166; cytochrome P450 family 2 subfamily A: 132004910, 132006187; cytochrome P450 family 2 subfamily B: 132005762, 132005763; cytochrome P450 family 2 subfamily C: 132016643, 132016644; cytochrome P450 family 2 subfamily S1: 132005393; cytochrome P450 family 2 subfamily W1: 132027135; cytochrome P450 family 3 subfamily A: 132026519, 132026526, 132027276; cytochrome P450 family 26 subfamily A: 132015333; cytochrome P450 family 26 subfamily B: 132021459; cytochrome P450 family 26 subfamily C: 132015332.
* Retinal <=> Retinoate. Retinal + Oxygen + H2O <=> Retinoate + Hydrogen peroxide (R02125, EC 1.2.3.1). Catalysed by aldehyde oxidase: 132012828, 132013436, 132013437.
* Links Retinol and Retinyl ester. Acyl-CoA + Retinol <=> CoA + Retinyl ester (R02366, EC 2.3.1.76). Catalysed by diacylglycerol O-acyltransferase 1: DGAT1; diacylglycerol O-acyltransferase 2-like protein 4: AWAT2.
* Links Retinyl ester and 11-cis-Retinol. Retinyl ester + H2O <=> 11-cis-Retinol + Fatty acid (R08388, EC 3.1.1.64). Catalysed by retinoid isomerohydrolase / lutein isomerase: RPE65 (132001901).
* 11-cis-Retinol <=> 11-cis-Retinyl palmitate. Palmitoyl-CoA + 11-cis-Retinol <=> CoA + 11-cis-Retinyl palmitate (R08381, EC 2.3.1.76). Catalysed by diacylglycerol O-acyltransferase 1: DGAT1.
* 11-cis-Retinol <=> 11-cis-Retinyl palmitate. Palmitoylphosphatidylcholine + 11-cis-Retinol <=> 11-cis-Retinyl palmitate + 2-Acyl-sn-glycero-3-phosphocholine (R08389, EC 2.3.1.135). Catalysed by phosphatidylcholine-retinol O-acyltransferase: LRAT (132000938).
* Retinol <=> Retinal. Retinol + NADP+ <=> Retinal + NADPH + H+ (R08379, EC 1.1.1.300, 1.1.1.-). Catalysed by short-chain dehydrogenase/reductase 3: DHRS3 (132001364); dehydrogenase/reductase SDR family member 4: 131999818; retinol dehydrogenase 8: RDH8 (132009683); retinol dehydrogenase 10: RDH10 (132014084); retinol dehydrogenase 11: RDH11 (132000056); retinol dehydrogenase 12: RDH12 (131998864); retinol dehydrogenase 13: RDH13 (132004874).
* Links Retinol and Retinyl ester. Phosphatidylcholine + Retinol <=> 2-Acyl-sn-glycero-3-phosphocholine + Retinyl ester (R08387, EC 2.3.1.135). Catalysed by phosphatidylcholine-retinol O-acyltransferase: LRAT.
* CoA <=> Acyl-carrier protein. CoA + Apo-[acyl-carrier protein] <=> Adenosine 3',5'-bisphosphate + Acyl-carrier protein (R01625, EC 2.7.8.-). Catalysed by 4'-phosphopantetheinyl transferase: AASDHPPT (132028813).
* Pantetheine 4'-phosphate <=> Dephospho-CoA. Dephospho-CoA + H2O <=> Pantetheine 4'-phosphate + AMP (R03036, EC 3.6.1.9). Catalysed by ectonucleotide pyrophosphatase/phosphodiesterase family member 1/3: ENPP3 (132018165), ENPP1 (132018166).
* Acetyl-CoA <=> Malonyl-CoA. Malonyl-CoA <=> Acetyl-CoA + CO2 (R00233, EC 4.1.1.9). Catalysed by malonyl-CoA decarboxylase: MLYCD (132005462).
* Malonyl-CoA <=> Very-long-chain 3-oxoacyl-CoA. Very-long-chain acyl-CoA + Malonyl-CoA <=> Very-long-chain 3-oxoacyl-CoA + CO2 + CoA (R10825, EC 2.3.1.199). Catalysed by elongation of very long chain fatty acids protein 6: ELOVL6; elongation of very long chain fatty acids protein 2: ELOVL2 (132017601); elongation of very long chain fatty acids protein 5: ELOVL5 (132017960); elongation of very long chain fatty acids protein 1: ELOVL1 (132000720); elongation of very long chain fatty acids protein 3: ELOVL3 (132015372); elongation of very long chain fatty acids protein 4: ELOVL4 (132018255); elongation of very long chain fatty acids protein 7: ELOVL7 (132028665).
* Acetoacetyl-CoA <=> Acetoacetate. Succinyl-CoA + Acetoacetate <=> Succinate + Acetoacetyl-CoA (R00410, EC 2.8.3.5). Catalysed by 3-oxoacid CoA-transferase: OXCT1 (132028276).
* Acetoacetyl-CoA <=> Acetoacetate. ATP + Acetoacetate + CoA <=> AMP + Diphosphate + Acetoacetyl-CoA (R01357, EC 6.2.1.16). Catalysed by acetoacetyl-CoA synthetase: AACS (132023069).
* Cholesterol <=> Cholesterol sulfate. Cholesterol + Sulfate <=> Cholesterol sulfate + H2O (R08941, EC 3.1.6.2). Catalysed by steryl-sulfatase: STS (132007605).
* Cholesterol <=> Cholesterol sulfate. Cholesterol + 3'-Phosphoadenylyl sulfate <=> Cholesterol sulfate + Adenosine 3',5'-bisphosphate (R08977, EC 2.8.2.2). Catalysed by alcohol sulfotransferase: SULT2B1 (132005243).
* 3alpha,7alpha-Dihydroxy-5beta-cholestane <=> 3alpha,7alpha,12alpha-Trihydroxy-5beta-cholestane. 3alpha,7alpha-Dihydroxy-5beta-cholestane + [Reduced NADPH---hemoprotein reductase] + Oxygen <=> 3alpha,7alpha,12alpha-Trihydroxy-5beta-cholestane + [Oxidized NADPH---hemoprotein reductase] + H2O (R07204, EC 1.14.14.139). Catalysed by sterol 12-alpha-hydroxylase: 132011721.
* Chenodeoxycholoyl-CoA <=> Chenodeoxycholate. Chenodeoxycholoyl-CoA + AMP + Diphosphate <=> Chenodeoxycholate + CoA + ATP (R08743, EC 6.2.1.7). Catalysed by solute carrier family 27 (fatty acid transporter), member 5: SLC27A5.
* Episterol <=> 5,7,24(28)-Ergostatrienol. Episterol + 2 Ferrocytochrome b5 + Oxygen + 2 H+ <=> 5,7,24(28)-Ergostatrienol + 2 Ferricytochrome b5 + 2 H2O (R07505). Catalysed by Delta7-sterol 5-desaturase: SC5D.
* 24-Methylenecholesterol <=> 24-epi-Campesterol. 24-Methylenecholesterol + NADPH + H+ <=> 24-epi-Campesterol + NADP+ (R11096, EC 1.3.1.-). Catalysed by Delta24-sterol reductase: DHCR24.
* beta-Alanine <=> beta-Alanyl-L-lysine. ATP + L-Lysine + beta-Alanine <=> ADP + Orthophosphate + beta-Alanyl-L-lysine (R00910, EC 6.3.2.11). Catalysed by carnosine synthase: CARNS1 (132017865).
* beta-Alanine <=> Carnosine. ATP + L-Histidine + beta-Alanine <=> ADP + Orthophosphate + Carnosine (R01164, EC 6.3.2.11). Catalysed by carnosine synthase: CARNS1.
* Carnosine <=> beta-Alanyl-N(pi)-methyl-L-histidine. S-Adenosyl-L-methionine + Carnosine <=> S-Adenosyl-L-homocysteine + beta-Alanyl-N(pi)-methyl-L-histidine (R02144, EC 2.1.1.22). Catalysed by carnosine N-methyltransferase: CARNMT1 (132024805).
* beta-Alanine <=> Carnosine. Carnosine + H2O <=> beta-Alanine + L-Histidine (R01166, EC 3.4.13.18, 3.4.13.20). Catalysed by beta-Ala-His dipeptidase: CNDP1 (132023690); cytosolic nonspecific dipeptidase: CNDP2 (132023687).
* beta-Alanine + N(pi)-Methyl-L-histidine <=> beta-Alanyl-N(pi)-methyl-L-histidine. ATP + N(pi)-Methyl-L-histidine + beta-Alanine <=> ADP + Orthophosphate + beta-Alanyl-N(pi)-methyl-L-histidine (R03286, EC 6.3.2.11). Catalysed by carnosine synthase: CARNS1.
* beta-Alanine + N(pi)-Methyl-L-histidine <=> beta-Alanyl-N(pi)-methyl-L-histidine. beta-Alanyl-N(pi)-methyl-L-histidine + H2O <=> beta-Alanine + N(pi)-Methyl-L-histidine (R03288, EC 3.4.13.20). Catalysed by beta-Ala-His dipeptidase: CNDP1.
* 3-Oxopropanoate <=> beta-Alanine. beta-Alanine + 2-Oxoglutarate <=> 3-Oxopropanoate + L-Glutamate (R00908, EC 2.6.1.19). Catalysed by 4-aminobutyrate aminotransferase / (S)-3-amino-2-methylpropionate transaminase: ABAT.
* Propanoyl-CoA <=> (S)-Methylmalonyl-CoA. (S)-Methylmalonyl-CoA <=> Propanoyl-CoA + CO2 (R00923, EC 4.1.1.-). Catalysed by ethylmalonyl-CoA/methylmalonyl-CoA decarboxylase: ECHDC1 (132018145).
* Methylmalonate <=> (R)-Methylmalonyl-CoA. Methylmalonate + CoA + ATP <=> (R)-Methylmalonyl-CoA + AMP + Diphosphate (R03383, EC 6.2.1.-). Catalysed by malonyl-CoA/methylmalonyl-CoA synthetase: ACSF3 (132005584).
* Propanoyl-CoA <=> 2-Methylacetoacetyl-CoA. Propanoyl-CoA + Acetyl-CoA <=> CoA + 2-Methylacetoacetyl-CoA (R00927, EC 2.3.1.16). Catalysed by acetyl-CoA acyltransferase 2: ACAA2; acetyl-CoA acyltransferase: HADHB; acetyl-CoA acyltransferase 1: ACAA1.
* Propanoyl-CoA <=> Enzyme N6-(S-propyldihydrolipoyl)lysine. Propanoyl-CoA + Enzyme N6-(dihydrolipoyl)lysine <=> CoA + Enzyme N6-(S-propyldihydrolipoyl)lysine (R10998, EC 2.3.1.168). Catalysed by 2-oxoisovalerate dehydrogenase E2 component (dihydrolipoyl transacylase): DBT.
* 2,5-Dichloro-4-oxohex-2-enedioate <=> 2,5-Dichloro-carboxymethylenebut-2-en-4-olide. 2,5-Dichloro-carboxymethylenebut-2-en-4-olide + H2O <=> 2,5-Dichloro-4-oxohex-2-enedioate (R06835, EC 3.1.1.45). Catalysed by carboxymethylenebutenolidase: CMBL (132028206).
* L-Glutamate <=> L-Glutamine. L-Glutamine + H2O <=> L-Glutamate + Ammonia (R00256, EC 3.5.1.2, 6.3.5.5). Catalysed by glutaminase: GLS (132013399), GLS2 (132019807); carbamoyl-phosphate synthase / aspartate carbamoyltransferase / dihydroorotase: CAD.
* 2-Oxoglutaramate <=> 2-Oxoglutarate. 2-Oxoglutaramate + H2O <=> 2-Oxoglutarate + Ammonia (R00269, EC 3.5.1.3). Catalysed by omega-amidase: NIT2 (132012268).
* L-Glutamate <=> (S)-1-Pyrroline-5-carboxylate. (S)-1-Pyrroline-5-carboxylate + NAD+ + 2 H2O <=> L-Glutamate + NADH + H+ (R00707, EC 1.2.1.88). Catalysed by 1-pyrroline-5-carboxylate dehydrogenase: ALDH4A1.
* 2-Oxoglutarate <=> L-Glutamate. L-Glutamate + NAD+ + H2O <=> 2-Oxoglutarate + Ammonia + NADH + H+ (R00243, EC 1.4.1.3). Catalysed by glutamate dehydrogenase (NAD(P)+): GLUD1.
* Glycine + 2-Oxoglutarate <=> Glyoxylate + L-Glutamate. Glycine + H2O + Oxygen <=> Glyoxylate + Ammonia + Hydrogen peroxide (R00366, EC 1.4.3.3). Catalysed by D-amino-acid oxidase: DAO (132023256).
* Glyoxylate <=> Glycolate. Glycolate + NADP+ <=> Glyoxylate + NADPH + H+ (R00465, EC 1.1.1.79). Catalysed by glyoxylate/hydroxypyruvate reductase: GRHPR.
* Glyoxylate <=> (4R)-4-Hydroxy-2-oxoglutarate. (4R)-4-Hydroxy-2-oxoglutarate <=> Pyruvate + Glyoxylate (R00471, EC 4.1.3.16). Catalysed by 4-hydroxy-2-oxoglutarate aldolase: HOGA1 (132016673).
* (4R)-4-Hydroxy-2-oxoglutarate <=> L-erythro-4-Hydroxyglutamate. L-erythro-4-Hydroxyglutamate + 2-Oxoglutarate <=> (4R)-4-Hydroxy-2-oxoglutarate + L-Glutamate (R05052, EC 2.6.1.1). Catalysed by aspartate aminotransferase, cytoplasmic: 132001930, GOT1L1, GOT1; aspartate aminotransferase, mitochondrial: GOT2.
* L-erythro-4-Hydroxyglutamate <=> L-1-Pyrroline-3-hydroxy-5-carboxylate. L-1-Pyrroline-3-hydroxy-5-carboxylate + NAD+ + 2 H2O <=> L-erythro-4-Hydroxyglutamate + NADH + H+ (R04444, EC 1.2.1.88). Catalysed by 1-pyrroline-5-carboxylate dehydrogenase: ALDH4A1.
* L-erythro-4-Hydroxyglutamate <=> L-1-Pyrroline-3-hydroxy-5-carboxylate. L-1-Pyrroline-3-hydroxy-5-carboxylate + NADP+ + 2 H2O <=> L-erythro-4-Hydroxyglutamate + NADPH + H+ (R04445, EC 1.2.1.88). Catalysed by 1-pyrroline-5-carboxylate dehydrogenase: ALDH4A1.
* L-erythro-4-Hydroxyglutamate <=> L-4-Hydroxyglutamate semialdehyde. L-erythro-4-Hydroxyglutamate + NADH + H+ <=> L-4-Hydroxyglutamate semialdehyde + NAD+ + H2O (R05051, EC 1.2.1.88). Catalysed by 1-pyrroline-5-carboxylate dehydrogenase: ALDH4A1.
* L-Serine + Glyoxylate <=> Glycine + Hydroxypyruvate. L-Serine + Pyruvate <=> Hydroxypyruvate + L-Alanine (R00585, EC 2.6.1.51). Catalysed by alanine-glyoxylate transaminase / serine-glyoxylate transaminase / serine-pyruvate transaminase: AGXT.
* Pyridoxine <=> Pyridoxine phosphate. ATP + Pyridoxine <=> ADP + Pyridoxine phosphate (R01909, EC 2.7.1.35). Catalysed by pyridoxine kinase: PDXK (132012444).
* Pyridoxine <=> Pyridoxine phosphate. Pyridoxine + Orthophosphate <=> Pyridoxine phosphate + H2O (R01911, EC 3.1.3.74). Catalysed by pyridoxal phosphate phosphatase PHOSPHO2: PHOSPHO2 (132013815).
* Hydroxypyruvate <=> 2-Hydroxy-3-oxopropanoate (R01394, EC 5.3.1.22). Catalysed by hydroxypyruvate isomerase: HYI (132000725).
* Glycine <=> L-2-Amino-3-oxobutanoic acid. Acetyl-CoA + Glycine <=> CoA + L-2-Amino-3-oxobutanoic acid (R00371, EC 2.3.1.29). Catalysed by glycine C-acetyltransferase: GCAT (132019239).
* Glycine <=> L-Threonine. L-Threonine <=> Glycine + Acetaldehyde (R00751, EC 4.1.2.48). Catalysed by threonine aldolase: 132004536.
* L-Threonine <=> L-2-Amino-3-oxobutanoic acid. L-Threonine + NAD+ <=> L-2-Amino-3-oxobutanoic acid + NADH + H+ (R01465, EC 1.1.1.103). Catalysed by threonine 3-dehydrogenase: 132013512.
* L-Aspartate <=> N-Acetyl-L-aspartate. Acetyl-CoA + L-Aspartate <=> CoA + N-Acetyl-L-aspartate (R00487, EC 2.3.1.17). Catalysed by aspartate N-acetyltransferase: ASPNAT (131999086).
* L-Aspartate <=> N-Acetyl-L-aspartate. N-Acetyl-L-aspartate + H2O <=> Acetate + L-Aspartate (R00488, EC 3.5.1.15). Catalysed by aspartoacylase: 132004540.
* D-Aspartate <=> Oxaloacetate. D-Aspartate + H2O + Oxygen <=> Oxaloacetate + Ammonia + Hydrogen peroxide (R00359, EC 1.4.3.1). Catalysed by D-aspartate oxidase: DDO (132017489).
* Acetate <=> Acetyl-CoA. Acetyl-CoA + H2O <=> CoA + Acetate (R00227, EC 3.1.2.1). Catalysed by acetyl-CoA hydrolase: ACOT12 (132028775).
* Acetate <=> Acetyl adenylate. ATP + Acetate <=> Diphosphate + Acetyl adenylate (R00316, EC 6.2.1.1). Catalysed by acetyl-CoA synthetase: ACSS1, ACSS2.
* Acetyl adenylate <=> Acetyl-CoA. Acetyl adenylate + CoA <=> AMP + Acetyl-CoA (R00236, EC 6.2.1.1). Catalysed by acetyl-CoA synthetase: ACSS1, ACSS2.
* Acetaldehyde <=> Acetate. Acetaldehyde + NAD+ + H2O <=> Acetate + NADH + H+ (R00710, EC 1.2.1.3). Catalysed by aldehyde dehydrogenase (NAD+): ALDH3A2, ALDH16A1, ALDH2, ALDH1B1; aldehyde dehydrogenase family 9 member A1: ALDH9A1; aldehyde dehydrogenase family 7 member A1: ALDH7A1.
* Acetaldehyde <=> Acetate. Acetaldehyde + NADP+ + H2O <=> Acetate + NADPH + H+ (R00711, EC 1.2.1.5). Catalysed by aldehyde dehydrogenase (NAD(P)+): ALDH3A1, 132017273, ALDH3B1, ALDH3B2.
* Pyruvate <=> (R)-Lactate. (R)-Lactate + 2 Ferricytochrome c <=> Pyruvate + 2 Ferrocytochrome c + 2 H+ (R00197, EC 1.1.2.4). Catalysed by D-lactate dehydrogenase (cytochrome): LDHD (132005071).
* Acetyl phosphate <=> Acetate. Acetyl phosphate + H2O <=> Acetate + Orthophosphate (R00317, EC 3.6.1.7). Catalysed by acylphosphatase: ACYP1 (132000163), ACYP2 (132022566).
* Pyruvate <=> Acetyl-CoA. Pyruvate + CoA + NAD+ <=> Acetyl-CoA + CO2 + NADH + H+ (R00209, EC 1.2.1.104). Catalysed by pyruvate dehydrogenase E1 component subunit alpha: PDHA1 (132007546), PDHA2 (132026417); pyruvate dehydrogenase E1 component subunit beta: PDHB (132011454); dihydrolipoyl dehydrogenase: DLD; pyruvate dehydrogenase E2 component (dihydrolipoyllysine-residue acetyltransferase): DLAT (132028342).
* Pyruvate <=> (S)-Lactate. (S)-Lactate + NAD+ <=> Pyruvate + NADH + H+ (R00703, EC 1.1.1.27). Catalysed by L-lactate dehydrogenase: 132002262, 132007719, 132010818, 132017515, LDHB (132019574), 132022125, 132023450.
* Pyruvate <=> L-Cysteine. L-Cysteine + H2O <=> Hydrogen sulfide + Pyruvate + Ammonia (R00782, EC 4.4.1.1, 4.4.1.13). Catalysed by kynurenine---oxoglutarate transaminase / cysteine-S-conjugate beta-lyase / glutamine---phenylpyruvate transaminase: KYAT3, KYAT1; cystathionine gamma-lyase: CTH.
* L-Cystine <=> Thiocysteine. L-Cystine + H2O <=> Pyruvate + Ammonia + Thiocysteine (R02408, EC 4.4.1.1, 4.4.1.13). Catalysed by kynurenine---oxoglutarate transaminase / cysteine-S-conjugate beta-lyase / glutamine---phenylpyruvate transaminase: KYAT3, KYAT1; cystathionine gamma-lyase: CTH.
* L-Cysteate <=> 3-Sulfopyruvate. L-Cysteate + 2-Oxoglutarate <=> 3-Sulfopyruvate + L-Glutamate (R02433, EC 2.6.1.1). Catalysed by aspartate aminotransferase, cytoplasmic: 132001930, GOT1L1, GOT1; aspartate aminotransferase, mitochondrial: GOT2.
* Pyruvate <=> Mercaptopyruvate. Mercaptopyruvate + Thioredoxin <=> Hydrogen sulfide + Pyruvate + Thioredoxin disulfide (R03105, EC 2.8.1.2). Catalysed by thiosulfate/3-mercaptopyruvate sulfurtransferase: TST (132019258), MPST (132019259).
* Mercaptopyruvate <=> L-Cysteine. L-Cysteine + 2-Oxoglutarate <=> Mercaptopyruvate + L-Glutamate (R00895, EC 2.6.1.3). Catalysed by cysteine transaminase: CISD1 (132016232).
* 3-Sulfinylpyruvate <=> 3-Sulfino-L-alanine. 3-Sulfino-L-alanine + 2-Oxoglutarate <=> 3-Sulfinylpyruvate + L-Glutamate (R02619, EC 2.6.1.1). Catalysed by aspartate aminotransferase, cytoplasmic: 132001930, GOT1L1, GOT1; aspartate aminotransferase, mitochondrial: GOT2.
* 3-Sulfino-L-alanine <=> L-Cysteine. L-Cysteine + Oxygen <=> 3-Sulfino-L-alanine (R00893, EC 1.13.11.20). Catalysed by cysteine dioxygenase: CDO1 (132027385).
* L-Cysteine + [Enzyme]-cysteine <=> [Enzyme]-S-sulfanylcysteine. [Enzyme]-cysteine + L-Cysteine <=> [Enzyme]-S-sulfanylcysteine + L-Alanine (R07460, EC 2.8.1.7). Catalysed by cysteine desulfurase: NFS1 (132021874).
* 3-Sulfino-L-alanine <=> Hypotaurine. 3-Sulfino-L-alanine <=> Hypotaurine + CO2 (R02466, EC 4.1.1.15, 4.1.1.29). Catalysed by glutamate decarboxylase: GAD1, GAD2, 132023968; sulfinoalanine decarboxylase / aspartate 1-decarboxylase: GADL1, CSAD.
* Taurine <=> L-Cysteate. L-Cysteate <=> Taurine + CO2 (R01682, EC 4.1.1.15, 4.1.1.29). Catalysed by glutamate decarboxylase: GAD1, GAD2, 132023968; sulfinoalanine decarboxylase / aspartate 1-decarboxylase: GADL1, CSAD.
* Hypotaurine <=> Taurine. Hypotaurine + NADPH + H+ + Oxygen <=> Taurine + NADP+ + H2O (R12959, EC 1.8.1.-). Catalysed by dimethylaniline monooxygenase (N-oxide forming) / hypotaurine monooxygenase: FMO5 (132001390), FMO3 (132025337), FMO2 (132025339), 132025340, FMO1 (132025345), 132025346, 132026007.
* Mercaptopyruvate <=> L-Cysteine. L-Cysteine + 2-Oxoglutarate <=> Mercaptopyruvate + Glutamate (R00896, EC 2.6.1.1). Catalysed by aspartate aminotransferase, cytoplasmic: 132001930, GOT1L1, GOT1; aspartate aminotransferase, mitochondrial: GOT2.
* Phosphoenolpyruvate <=> Pyruvate. Nucleoside triphosphate + Pyruvate <=> NDP + Phosphoenolpyruvate (R02320, EC 2.7.1.40). Catalysed by pyruvate kinase: PKM; pyruvate kinase isozymes R/L: PKLR.
* Oxaloacetate <=> L-Aspartate. L-Aspartate + H2O + Oxygen <=> Oxaloacetate + Ammonia + Hydrogen peroxide (R00357, EC 1.4.3.2). Catalysed by L-amino-acid oxidase: 132001676, IL4I1.
* 2-Oxoglutarate <=> Succinyl-CoA. 2-Oxoglutarate + CoA + NAD+ <=> Succinyl-CoA + CO2 + NADH + H+ (R08549, EC 1.2.1.105). Catalysed by 2-oxoglutarate dehydrogenase E1 component: OGDH, OGDHL; dihydrolipoyl dehydrogenase: DLD; 2-oxoglutarate dehydrogenase E2 component (dihydrolipoamide succinyltransferase): DLST.
* D-Glutamate <=> D-Glutamine. D-Glutamine + H2O <=> D-Glutamate + Ammonia (R01579, EC 3.5.1.2). Catalysed by glutaminase: GLS, GLS2.
* D-Glutamate <=> 5-Oxo-D-proline. D-Glutamate <=> 5-Oxo-D-proline + H2O (R01583, EC 4.2.1.48). Catalysed by D-glutamate cyclase: DGLUCY (132000092).
* trans,trans-Farnesyl diphosphate <=> Squalene. 2 trans,trans-Farnesyl diphosphate + NADPH + H+ <=> Squalene + 2 Diphosphate + NADP+ (R06223, EC 2.5.1.21). Catalysed by farnesyl-diphosphate farnesyltransferase: FDFT1.
* Lanosterol <=> 4,4-Dimethyl-5alpha-cholesta-8,14,24-trien-3beta-ol. Lanosterol + 6 Reduced ferredoxin + 6 H+ + 3 Oxygen <=> 4,4-Dimethyl-5alpha-cholesta-8,14,24-trien-3beta-ol + Formate + 6 Oxidized ferredoxin + 4 H2O (R12323, EC 1.14.15.36). Catalysed by sterol 14alpha-demethylase: 132015957.
* Zymosterol <=> 5alpha-Cholesta-7,24-dien-3beta-ol (R04804, EC 5.3.3.5). Catalysed by cholestenol Delta-isomerase: EBP.
* Desmosterol <=> Cholesterol. Cholesterol + NADP+ <=> Desmosterol + H+ + NADPH (R01457, EC 1.3.1.72). Catalysed by Delta24-sterol reductase: DHCR24.
* 7-Dehydrodesmosterol <=> 7-Dehydrocholesterol. 7-Dehydrodesmosterol + NADPH + H+ <=> 7-Dehydrocholesterol + NADP+ (R07507, EC 1.3.1.72). Catalysed by Delta24-sterol reductase: DHCR24.
* Lathosterol <=> 5alpha-Cholesta-7,24-dien-3beta-ol. Lathosterol + NADP+ <=> 5alpha-Cholesta-7,24-dien-3beta-ol + NADPH + H+ (R05703, EC 1.3.1.72). Catalysed by Delta24-sterol reductase: DHCR24.
* 2-Methylpropanoyl-CoA <=> 2-Methylprop-2-enoyl-CoA. 2-Methylpropanoyl-CoA + Acceptor <=> 2-Methylprop-2-enoyl-CoA + Reduced acceptor (R02661, EC 1.3.8.1, 1.3.8.5, 1.3.8.7, 1.3.99.-). Catalysed by butyryl-CoA dehydrogenase: ACADS; acyl-CoA dehydrogenase: ACADM; short-chain 2-methylacyl-CoA dehydrogenase: ACADSB; isobutyryl-CoA dehydrogenase: ACAD8 (132025717).
* 2-Methylprop-2-enoyl-CoA <=> (S)-3-Hydroxyisobutyryl-CoA. 2-Methylprop-2-enoyl-CoA + H2O <=> (S)-3-Hydroxyisobutyryl-CoA (R04224, EC 4.2.1.17). Catalysed by enoyl-CoA hydratase: ECHS1; enoyl-CoA hydratase / 3-hydroxyacyl-CoA dehydrogenase / 3,2-trans-enoyl-CoA isomerase: EHHADH; enoyl-CoA hydratase / long-chain 3-hydroxyacyl-CoA dehydrogenase: HADHA.
* (S)-3-Hydroxyisobutyryl-CoA <=> (S)-3-Hydroxyisobutyrate. (S)-3-Hydroxyisobutyryl-CoA + H2O <=> CoA + (S)-3-Hydroxyisobutyrate (R05064, EC 3.1.2.4). Catalysed by 3-hydroxyisobutyryl-CoA hydrolase: HIBCH.
* (S)-3-Hydroxyisobutyrate <=> (S)-Methylmalonate semialdehyde. (S)-3-Hydroxyisobutyrate + NAD+ <=> (S)-Methylmalonate semialdehyde + NADH + H+ (R05066, EC 1.1.1.31). Catalysed by 3-hydroxyisobutyrate dehydrogenase: HIBADH (132015849).
* (S)-Methylmalonate semialdehyde <=> Propanoyl-CoA. (S)-Methylmalonate semialdehyde + CoA + NAD+ <=> Propanoyl-CoA + CO2 + NADH + H+ (R00935, EC 1.2.1.27). Catalysed by malonate-semialdehyde dehydrogenase (acetylating) / methylmalonate-semialdehyde dehydrogenase: ALDH6A1.
* (S)-Methylmalonate semialdehyde <=> Methylmalonate. (S)-Methylmalonate semialdehyde + NAD+ + H2O <=> Methylmalonate + NADH + H+ (R03869, EC 1.2.1.3). Catalysed by aldehyde dehydrogenase (NAD+): ALDH3A2, ALDH16A1, ALDH2, ALDH1B1; aldehyde dehydrogenase family 9 member A1: ALDH9A1; aldehyde dehydrogenase family 7 member A1: ALDH7A1.
* (S)-Methylmalonate semialdehyde <=> Methylmalonate. Methylmalonate + Hydrogen peroxide <=> (S)-Methylmalonate semialdehyde + Oxygen + H2O (R03871, EC 1.2.3.1). Catalysed by aldehyde oxidase: 132012828, 132013436, 132013437.
* (S)-Methylmalonate semialdehyde <=> L-3-Aminoisobutanoate. L-3-Aminoisobutanoate + 2-Oxoglutarate <=> (S)-Methylmalonate semialdehyde + L-Glutamate (R04188, EC 2.6.1.22). Catalysed by 4-aminobutyrate aminotransferase / (S)-3-amino-2-methylpropionate transaminase: ABAT.
* 2-Methylpropanoyl-CoA <=> [Dihydrolipoyllysine-residue (2-methylpropanoyl)transferase] S-(2-methylpropanoyl)dihydrolipoyllysine. 2-Methylpropanoyl-CoA + Enzyme N6-(dihydrolipoyl)lysine <=> CoA + [Dihydrolipoyllysine-residue (2-methylpropanoyl)transferase] S-(2-methylpropanoyl)dihydrolipoyllysine (R02662, EC 2.3.1.168). Catalysed by 2-oxoisovalerate dehydrogenase E2 component (dihydrolipoyl transacylase): DBT.
* (9Z,12Z,15Z)-Octadecatrienoic acid <=> Phosphatidylcholine. Phosphatidylcholine + H2O <=> 1-Acyl-sn-glycero-3-phosphocholine + (9Z,12Z,15Z)-Octadecatrienoic acid (R07859, EC 3.1.1.4). Catalysed by secretory phospholipase A2: PLA2G5 (132000978), PLA2G2D (132000980), PLA2G2F (132000982), PLA2G2C (132000983), 132001402, PLA2G12A (132002156), PLA2G12B (132016480), PLA2G1B (132023824), PLA2G3 (132023851), 132027212; phospholipase B1, membrane-associated: PLB1 (132021243); cytosolic phospholipase A2: PLA2G4F (131998712), PLA2G4B (131999661), PLA2G4E (131999663), PLA2G4D (131999664), PLA2G4A (132025971); calcium-independent phospholipase A2: PLA2G6 (132019230); HRAS-like suppressor 3: 132006200, 132019736.
* Phosphatidylcholine <=> Phosphatidate. Phosphatidylcholine + H2O <=> Phosphatidate + Choline (R01310, EC 3.1.4.4). Catalysed by phospholipase D1/2: PLD2 (132004469), PLD1 (132012048); phospholipase D3/4: PLD4 (132000316), PLD3 (132005526).
* Phosphatidylcholine <=> Phosphatidylserine. Phosphatidylcholine + L-Serine <=> Phosphatidylserine + Choline (R07377). Catalysed by phosphatidylserine synthase 1: PTDSS1 (132014182).
